A KEGG organism pathway
Organism: Chlamydia psittaci 02DC15 (Prokaryotes > Bacteria > Chlamydiota > Chlamydia)
Derived from the reference map by orthology, which does not show that the pathway is active here.
Only part of this genome's gene assignments is listed here.

## Interactions and regulation (reference wiring, genes placed by orthology)
lpxA activates KDO2-lipid A.

## Genes
lpxA (CPS0B_0104): UDP-N-acetylglucosamine acyltransferase [K00677; EC 2.3.1.129]
CPS0B_0412: N-acetylmuramoyl-L-alanine amidase [K01448; EC 3.5.1.28]
CPS0B_0839: serine protease [K04771; EC 3.4.21.107]

This pathway is Cationic antimicrobial peptide (CAMP) resistance - Chlamydia psittaci 02DC15.
KEGG pathway chi01503
Class: Human Diseases > Drug resistance: antimicrobial
